A KEGG organism pathway
Organism: Natrarchaeobaculum sulfurireducens AArc1 (Prokaryotes > Archaea > Methanobacteriota > Natrarchaeobaculum)
The steps and any description are KEGG's general ones. This genome's genes are matched to them by orthology.

## Reaction sequence 1
1) 3-Methyl-2-oxobutanoic acid => 2-Dehydropantoate. 5,10-Methylenetetrahydrofolate + 3-Methyl-2-oxobutanoic acid + H2O <=> Tetrahydrofolate + 2-Dehydropantoate (R01226, EC 2.1.2.11). Catalysed by 3-methyl-2-oxobutanoate hydroxymethyltransferase: AArc1_1590.
2) 2-Dehydropantoate => (R)-Pantoate. (R)-Pantoate + NADP+ <=> 2-Dehydropantoate + NADPH + H+ (R02472, EC 1.1.1.169). Catalysed by 2-dehydropantoate 2-reductase: AArc1_0074.
3) (R)-Pantoate => (R)-4-Phosphopantoate. ATP + (R)-Pantoate <=> ADP + (R)-4-Phosphopantoate (R09378, EC 2.7.1.169). Catalysed by pantoate kinase: AArc1_0552.
4) (R)-4-Phosphopantoate => D-4'-Phosphopantothenate. ATP + (R)-4-Phosphopantoate + beta-Alanine <=> AMP + Diphosphate + D-4'-Phosphopantothenate (R09379, EC 6.3.2.36). Catalysed by 4-phosphopantoate---beta-alanine ligase: AArc1_0553.
5) D-4'-Phosphopantothenate => (R)-4'-Phosphopantothenoyl-L-cysteine. CTP + D-4'-Phosphopantothenate + L-Cysteine <=> CMP + Diphosphate + (R)-4'-Phosphopantothenoyl-L-cysteine (R04231, EC 6.3.2.5). Catalysed by phosphopantothenoylcysteine decarboxylase / phosphopantothenate---cysteine ligase: AArc1_2621.
6) (R)-4'-Phosphopantothenoyl-L-cysteine => Pantetheine 4'-phosphate. (R)-4'-Phosphopantothenoyl-L-cysteine <=> Pantetheine 4'-phosphate + CO2 (R03269, EC 4.1.1.36). Catalysed by phosphopantothenoylcysteine decarboxylase / phosphopantothenate---cysteine ligase: AArc1_2621.
7) Pantetheine 4'-phosphate => Dephospho-CoA. ATP + Pantetheine 4'-phosphate <=> Diphosphate + Dephospho-CoA (R03035, EC 2.7.7.3). Catalysed by pantetheine-phosphate adenylyltransferase: AArc1_1511.
8) Dephospho-CoA => CoA. GTP + Dephospho-CoA <=> GDP + CoA (R12608, EC 2.7.1.237). Catalysed by GTP-dependent dephospho-CoA kinase: AArc1_0258.

## Reaction sequence 2
1) 5-Amino-6-(1-D-ribitylamino)uracil => 5-Amino-5-(4-hydroxybenzyl)-6-(D-ribitylimino)-5,6-dihydrouracil. 5-Amino-6-(1-D-ribitylamino)uracil + L-Tyrosine + S-Adenosyl-L-methionine <=> 5-Amino-5-(4-hydroxybenzyl)-6-(D-ribitylimino)-5,6-dihydrouracil + Iminoglycine + L-Methionine + 5'-Deoxyadenosine (R12161, EC 2.5.1.147). Catalysed by 5-amino-6-(D-ribitylamino)uracil---L-tyrosine 4-hydroxyphenyl transferase: AArc1_3296.
2) 5-Amino-5-(4-hydroxybenzyl)-6-(D-ribitylimino)-5,6-dihydrouracil => 7,8-Didemethyl-8-hydroxy-5-deazariboflavin. 5-Amino-5-(4-hydroxybenzyl)-6-(D-ribitylimino)-5,6-dihydrouracil + S-Adenosyl-L-methionine <=> 7,8-Didemethyl-8-hydroxy-5-deazariboflavin + Ammonia + L-Methionine + 5'-Deoxyadenosine (R12162, EC 4.3.1.32). Catalysed by 7,8-didemethyl-8-hydroxy-5-deazariboflavin synthase: AArc1_3157.
3) New starting compound: (2S)-2-Phospholactate => (2S)-Lactyl-2-diphospho-5'-guanosine. (2S)-2-Phospholactate + GTP <=> (2S)-Lactyl-2-diphospho-5'-guanosine + Diphosphate (R09397, EC 2.7.7.68). Catalysed by 2-phospho-L-lactate/phosphoenolpyruvate guanylyltransferase: AArc1_3127.
4) (2S)-Lactyl-2-diphospho-5'-guanosine + 7,8-Didemethyl-8-hydroxy-5-deazariboflavin => Coenzyme F420-0. 7,8-Didemethyl-8-hydroxy-5-deazariboflavin + (2S)-Lactyl-2-diphospho-5'-guanosine <=> Coenzyme F420-0 + GMP (R09398, EC 2.7.8.28). Catalysed by LPPG:FO 2-phospho-L-lactate transferase: AArc1_1444.
5) Coenzyme F420-0 => Coenzyme F420-1. Coenzyme F420-0 + GTP + L-Glutamate <=> Coenzyme F420-1 + GDP + Orthophosphate (R09399, EC 6.3.2.31). Catalysed by coenzyme F420-0:L-glutamate ligase / coenzyme F420-1:gamma-L-glutamate ligase: AArc1_0294.
6) Coenzyme F420-1 => Coenzyme F420. Coenzyme F420-1 + GTP + L-Glutamate <=> Coenzyme F420 + GDP + Orthophosphate (R09400, EC 6.3.2.34). Catalysed by coenzyme F420-0:L-glutamate ligase / coenzyme F420-1:gamma-L-glutamate ligase: AArc1_0294.

## Reaction sequence 3
1) UMP <=> UDP. ATP + UMP <=> ADP + UDP (R00158, EC 2.7.4.22). Catalysed by uridylate kinase: AArc1_0401.
2) UDP <=> UTP. ATP + UDP <=> ADP + UTP (R00156, EC 2.7.4.6). Catalysed by nucleoside-diphosphate kinase: AArc1_1171.
3) UTP => CTP. ATP + UTP + Ammonia <=> ADP + Orthophosphate + CTP (R00571, EC 6.3.4.2). Catalysed by CTP synthase: AArc1_2954. Alternatively: ATP + UTP + L-Glutamine + H2O <=> ADP + Orthophosphate + CTP + L-Glutamate (R00573, EC 6.3.4.2). Catalysed by CTP synthase: AArc1_2954.
4) CTP <=> CDP. ATP + CDP <=> ADP + CTP (R00570, EC 2.7.4.6). Catalysed by nucleoside-diphosphate kinase: AArc1_1171.

## Reaction sequence 4
1) GTP => (8S)-3',8-Cyclo-7,8-dihydroguanosine 5'-triphosphate. GTP + S-Adenosyl-L-methionine + Reduced acceptor <=> (8S)-3',8-Cyclo-7,8-dihydroguanosine 5'-triphosphate + 5'-Deoxyadenosine + L-Methionine + Acceptor (R09394, EC 4.1.99.22). Catalysed by GTP 3',8-cyclase: AArc1_1604.
2) (8S)-3',8-Cyclo-7,8-dihydroguanosine 5'-triphosphate => Precursor Z. (8S)-3',8-Cyclo-7,8-dihydroguanosine 5'-triphosphate + H2O <=> Precursor Z + Diphosphate (R11372, EC 4.6.1.17). Catalysed by cyclic pyranopterin monophosphate synthase: AArc1_1496.
3) Precursor Z => Molybdopterin. Precursor Z + 2 Thiocarboxy-[sulfur-carrier protein] <=> Molybdopterin + 2 Sulfur-carrier protein (R09395, EC 2.8.1.12). Catalysed by molybdopterin synthase catalytic subunit: AArc1_0400.
4) Molybdopterin => Adenylated molybdopterin. ATP + Molybdopterin <=> Diphosphate + Adenylated molybdopterin (R09726, EC 2.7.7.75). Catalysed by molybdopterin adenylyltransferase: AArc1_0133, AArc1_2959.
5) Adenylated molybdopterin => Molybdoenzyme molybdenum cofactor. Adenylated molybdopterin + Molybdate <=> Molybdoenzyme molybdenum cofactor + AMP + H2O (R09735, EC 2.10.1.1). Catalysed by molybdopterin molybdotransferase: AArc1_0580, AArc1_0625.

## Reaction sequence 5
1) IMP => N6-(1,2-Dicarboxyethyl)-AMP. GTP + IMP + L-Aspartate <=> GDP + Orthophosphate + N6-(1,2-Dicarboxyethyl)-AMP (R01135, EC 6.3.4.4). Catalysed by adenylosuccinate synthase: AArc1_1918.
2) N6-(1,2-Dicarboxyethyl)-AMP => AMP. N6-(1,2-Dicarboxyethyl)-AMP <=> Fumarate + AMP (R01083, EC 4.3.2.2). Catalysed by adenylosuccinate lyase: AArc1_2976.
3) AMP => ADP. ATP + AMP <=> 2 ADP (R00127, EC 2.7.4.3). Catalysed by adenylate kinase: AArc1_1315; adenylate kinase: AArc1_1440.
4) ADP => ATP. ATP + NDP <=> ADP + Nucleoside triphosphate (R00331, EC 2.7.4.6). Catalysed by nucleoside-diphosphate kinase: AArc1_1171.

## Reaction sequence 6
1) Tetrahydrofolate => 5,10-Methylenetetrahydrofolate. 5,10-Methylenetetrahydrofolate + Glycine + H2O <=> Tetrahydrofolate + L-Serine (R00945, EC 2.1.2.1). Catalysed by glycine hydroxymethyltransferase: AArc1_1968.
2) 5,10-Methylenetetrahydrofolate <=> 5,10-Methenyltetrahydrofolate. 5,10-Methylenetetrahydrofolate + NADP+ <=> 5,10-Methenyltetrahydrofolate + NADPH (R01220, EC 1.5.1.5). Catalysed by methylenetetrahydrofolate dehydrogenase (NADP+) / methenyltetrahydrofolate cyclohydrolase: AArc1_0492, AArc1_1967.
3) 5,10-Methenyltetrahydrofolate <=> 10-Formyltetrahydrofolate. 5,10-Methenyltetrahydrofolate + H2O <=> 10-Formyltetrahydrofolate + H+ (R01655, EC 3.5.4.9). Catalysed by methylenetetrahydrofolate dehydrogenase (NADP+) / methenyltetrahydrofolate cyclohydrolase: AArc1_0492, AArc1_1967.
4) 10-Formyltetrahydrofolate => Tetrahydrofolate. Tetrahydrofolate + Formate + ATP <=> ADP + Orthophosphate + 10-Formyltetrahydrofolate (R00943, EC 6.3.4.3). Catalysed by formate--tetrahydrofolate ligase: AArc1_0505, AArc1_2785.

## Reaction sequence 7 (genes listed for only part of it)
1) Uroporphyrinogen III => Precorrin 2. 2 S-Adenosyl-L-methionine + Uroporphyrinogen III <=> 2 S-Adenosyl-L-homocysteine + Precorrin 2 (R03194, EC 2.1.1.107). Catalysed by uroporphyrin-III C-methyltransferase: AArc1_0081.
2) Precorrin 2 => Sirohydrochlorin. Precorrin 2 + NAD+ <=> Sirohydrochlorin + NADH + H+ (R03947, EC 1.3.1.76). Catalysed by precorrin-2 dehydrogenase: AArc1_0680.
3) Sirohydrochlorin => Cobalt-sirohydrochlorin. Sirohydrochlorin + Cobalt ion <=> Cobalt-sirohydrochlorin + 2 H+ (R05807, EC 4.99.1.3). Catalysed by sirohydrochlorin cobaltochelatase: AArc1_1914, AArc1_2022.
4) Cobalt-sirohydrochlorin => Cobalt-factor III. Cobalt-sirohydrochlorin + S-Adenosyl-L-methionine <=> Cobalt-factor III + S-Adenosyl-L-homocysteine (R05808, EC 2.1.1.151). Catalysed by precorrin-2/cobalt-factor-2 C20-methyltransferase: AArc1_2216.
5) Cobalt-factor III => Cobalt-precorrin 4. S-Adenosyl-L-methionine + Cobalt-factor III + Reduced acceptor <=> S-Adenosyl-L-homocysteine + Cobalt-precorrin 4 + Acceptor (R11580, EC 2.1.1.272). Catalysed by precorrin-3B C17-methyltransferase / cobalt-factor III methyltransferase: AArc1_2018, AArc1_2019.
6) Cobalt-precorrin 4 => Cobalt-precorrin 5A. Cobalt-precorrin 4 + S-Adenosyl-L-methionine <=> Cobalt-precorrin 5A + S-Adenosyl-L-homocysteine (R05810, EC 2.1.1.271). Catalysed by precorrin-4/cobalt-precorrin-4 C11-methyltransferase: AArc1_2217.
7) Cobalt-precorrin 5A => Cobalt-precorrin 5B. Cobalt-precorrin 5A + H2O <=> Cobalt-precorrin 5B + Acetaldehyde (R07772, EC 3.7.1.12). Catalysed by cobalt-precorrin 5A hydrolase: AArc1_2017.
8) Cobalt-precorrin 5B => Cobalt-precorrin 6. Reaction R07773. No gene is listed for this step.
9) Cobalt-precorrin 6 => Cobalt-dihydro-precorrin 6. Reaction R05812. No gene is listed for this step.
10) Cobalt-dihydro-precorrin 6 => Cobalt-precorrin 7. Cobalt-dihydro-precorrin 6 + S-Adenosyl-L-methionine <=> Cobalt-precorrin 7 + S-Adenosyl-L-homocysteine + CO2 (R07774, EC 2.1.1.196). Catalysed by cobalt-precorrin-6B (C15)-methyltransferase: AArc1_2215.
11) Cobalt-precorrin 7 => Cobalt-precorrin 8. Cobalt-precorrin 7 + S-Adenosyl-L-methionine <=> Cobalt-precorrin 8 + S-Adenosyl-L-homocysteine (R07775, EC 2.1.1.289). Catalysed by cobalt-precorrin-7 (C5)-methyltransferase: AArc1_1897.
12) Cobalt-precorrin 8 <=> Cobyrinate (R05814, EC 5.4.99.60). Catalysed by precorrin-8X/cobalt-precorrin-8 methylmutase: AArc1_1896.
13) Cobyrinate => Cob(II)yrinate a,c diamide. Cobyrinate + 2 L-Glutamine + 2 ATP + 2 H2O <=> Cob(II)yrinate a,c diamide + 2 L-Glutamate + 2 ADP + 2 Orthophosphate (R05815, EC 6.3.5.11). Catalysed by cobyrinic acid a,c-diamide synthase: AArc1_2212.

## Reaction sequence 8 (genes listed for only part of it)
1) L-Glutamate => L-Glutamyl-tRNA(Glu). tRNA(Glu) + L-Glutamate + ATP <=> L-Glutamyl-tRNA(Glu) + Diphosphate + AMP (R05578, EC 6.1.1.17). Catalysed by glutamyl-tRNA synthetase: AArc1_1195.
2) L-Glutamyl-tRNA(Glu) => (S)-4-Amino-5-oxopentanoate. L-Glutamyl-tRNA(Glu) + NADPH + H+ <=> (S)-4-Amino-5-oxopentanoate + tRNA(Glu) + NADP+ (R04109, EC 1.2.1.70). Catalysed by glutamyl-tRNA reductase: AArc1_0679.
3) (S)-4-Amino-5-oxopentanoate => 5-Aminolevulinate. 5-Aminolevulinate <=> (S)-4-Amino-5-oxopentanoate (R02272, EC 5.4.3.8). Catalysed by glutamate-1-semialdehyde 2,1-aminomutase: AArc1_0084.
4) 5-Aminolevulinate => Porphobilinogen. 2 5-Aminolevulinate <=> Porphobilinogen + 2 H2O (R00036, EC 4.2.1.24). Catalysed by porphobilinogen synthase: AArc1_0087.
5) Porphobilinogen => Hydroxymethylbilane. 4 Porphobilinogen + H2O <=> Hydroxymethylbilane + 4 Ammonia (R00084, EC 2.5.1.61). Catalysed by hydroxymethylbilane synthase: AArc1_0082.
6) Hydroxymethylbilane => Uroporphyrinogen III. Hydroxymethylbilane <=> Uroporphyrinogen III + H2O (R03165, EC 4.2.1.75). Catalysed by uroporphyrinogen-III synthase: AArc1_0080.
7) Uroporphyrinogen III => Coproporphyrinogen III. Uroporphyrinogen III <=> Coproporphyrinogen III + 4 CO2 (R03197, EC 4.1.1.37). Catalysed by uroporphyrinogen decarboxylase: AArc1_1111.
8) Coproporphyrinogen III => Protoporphyrinogen IX. Reaction R03220 or R06895. No gene is listed for this step.
9) Protoporphyrinogen IX => Protoporphyrin. Protoporphyrinogen IX + 3 Oxygen <=> Protoporphyrin + 3 Hydrogen peroxide (R03222, EC 1.3.3.4). Catalysed by protoporphyrinogen/coproporphyrinogen III oxidase: AArc1_1113. Alternatively: Protoporphyrinogen IX + 3 Quinone <=> Protoporphyrin + 3 Hydroquinone (R09489, EC 1.3.5.3). Catalysed by menaquinone-dependent protoporphyrinogen oxidase: AArc1_0216.
10) Protoporphyrin => Heme. Protoporphyrin + Fe2+ <=> Heme + 2 H+ (R00310, EC 4.98.1.1). Catalysed by protoporphyrin/coproporphyrin ferrochelatase: AArc1_1112.

## Reaction sequence 9
1) L-Glutamyl-tRNA(Glu) => (S)-4-Amino-5-oxopentanoate. Reaction R04109 (AArc1_0679), as in step 2 of reaction sequence 8.
2) (S)-4-Amino-5-oxopentanoate => 5-Aminolevulinate. Reaction R02272 (AArc1_0084), as in step 3 of reaction sequence 8.
3) 5-Aminolevulinate => Porphobilinogen. Reaction R00036 (AArc1_0087), as in step 4 of reaction sequence 8.
4) Porphobilinogen => Hydroxymethylbilane. Reaction R00084 (AArc1_0082), as in step 5 of reaction sequence 8.
5) Hydroxymethylbilane => Uroporphyrinogen III. Reaction R03165 (AArc1_0080), as in step 6 of reaction sequence 8.
6) Uroporphyrinogen III => Coproporphyrinogen III. Reaction R03197 (AArc1_1111), as in step 7 of reaction sequence 8.
7) Coproporphyrinogen III => Coproporphyrin III. Coproporphyrinogen III + 3 Oxygen <=> Coproporphyrin III + 3 Hydrogen peroxide (R04178, EC 1.3.3.15). Catalysed by protoporphyrinogen/coproporphyrinogen III oxidase: AArc1_1113.
8) Coproporphyrin III => Fe-coproporphyrin III. Fe-coproporphyrin III + 2 H+ <=> Coproporphyrin III + Fe2+ (R11329, EC 4.99.1.9). Catalysed by protoporphyrin/coproporphyrin ferrochelatase: AArc1_1112.
9) Fe-coproporphyrin III => Heme. Fe-coproporphyrin III + 2 Hydrogen peroxide <=> Heme + 2 CO2 + 4 H2O (R11522, EC 1.3.98.5). Catalysed by hydrogen peroxide-dependent heme synthase: AArc1_0404.

## Reaction sequence 10 (genes listed for only part of it)
1) Uroporphyrinogen III => Precorrin 2. Reaction R03194 (AArc1_0081), as in step 1 of reaction sequence 7.
2) Precorrin 2 => Precorrin 3A. S-Adenosyl-L-methionine + Precorrin 2 <=> S-Adenosyl-L-homocysteine + Precorrin 3A + H+ (R03948, EC 2.1.1.130). Catalysed by precorrin-2/cobalt-factor-2 C20-methyltransferase: AArc1_2216.
3) Precorrin 3A => Precorrin 3B. Reaction R05217. No gene is listed for this step.
4) Precorrin 3B => Precorrin 4. S-Adenosyl-L-methionine + Precorrin 3B <=> S-Adenosyl-L-homocysteine + Precorrin 4 (R05180, EC 2.1.1.131). Catalysed by precorrin-3B C17-methyltransferase / cobalt-factor III methyltransferase: AArc1_2018, AArc1_2019.
5) Precorrin 4 => Precorrin 5. S-Adenosyl-L-methionine + Precorrin 4 <=> S-Adenosyl-L-homocysteine + Precorrin 5 (R05181, EC 2.1.1.133). Catalysed by precorrin-4/cobalt-precorrin-4 C11-methyltransferase: AArc1_2217.
6) Precorrin 5 => Precorrin 6X. Reaction R05219. No gene is listed for this step.
7) Precorrin 6X => Precorrin 6Y. Reaction R05150. No gene is listed for this step.
8) Precorrin 6Y => Precorrin 8X. Reaction R05149. No gene is listed for this step.
9) Precorrin 8X <=> Hydrogenobyrinate (R05177, EC 5.4.99.61). Catalysed by precorrin-8X/cobalt-precorrin-8 methylmutase: AArc1_1896.
10) Hydrogenobyrinate => Hydrogenobyrinate a,c diamide. Hydrogenobyrinate + 2 L-Glutamine + 2 ATP + 2 H2O <=> Hydrogenobyrinate a,c diamide + 2 Orthophosphate + 2 L-Glutamate + 2 ADP (R05224, EC 6.3.5.9). Catalysed by cobyrinic acid a,c-diamide synthase: AArc1_2212.
11) Hydrogenobyrinate a,c diamide => Cob(II)yrinate a,c diamide. Hydrogenobyrinate a,c diamide + Cobalt ion + ATP + H2O <=> Cob(II)yrinate a,c diamide + Orthophosphate + ADP + H+ (R05227, EC 6.6.1.2). Catalysed by cobaltochelatase CobN: AArc1_1895.

## Reaction sequence 11 (genes listed for only part of it)
1) L-Glutamine => Carbamoyl phosphate. 2 ATP + L-Glutamine + HCO3- + H2O <=> 2 ADP + Orthophosphate + L-Glutamate + Carbamoyl phosphate (R00575, EC 6.3.5.5). Catalysed by carbamoyl-phosphate synthase large subunit: AArc1_2089; carbamoyl-phosphate synthase small subunit: AArc1_2970.
2) Carbamoyl phosphate => N-Carbamoyl-L-aspartate. Carbamoyl phosphate + L-Aspartate <=> Orthophosphate + N-Carbamoyl-L-aspartate (R01397, EC 2.1.3.2). Catalysed by aspartate carbamoyltransferase catalytic subunit: AArc1_1891; aspartate carbamoyltransferase regulatory subunit: AArc1_1890.
3) N-Carbamoyl-L-aspartate => (S)-Dihydroorotate. Reaction R01993. No gene is listed for this step.
4) (S)-Dihydroorotate => Orotate. (S)-Dihydroorotate + Quinone <=> Orotate + Hydroquinone (R01868, EC 1.3.5.2). Catalysed by dihydroorotate dehydrogenase: AArc1_2389.
5) Orotate + 5-Phospho-alpha-D-ribose 1-diphosphate => Orotidine 5'-phosphate. Orotidine 5'-phosphate + Diphosphate <=> Orotate + 5-Phospho-alpha-D-ribose 1-diphosphate (R01870, EC 2.4.2.10). Catalysed by orotate phosphoribosyltransferase: AArc1_0825.
6) Orotidine 5'-phosphate => UMP. Orotidine 5'-phosphate <=> UMP + CO2 (R00965, EC 4.1.1.23). Catalysed by orotidine-5'-phosphate decarboxylase: AArc1_1426.

## Reaction sequence 12 (genes listed for only part of it)
1) Chorismate <=> Isochorismate (R01717, EC 5.4.4.2). Catalysed by menaquinone-specific isochorismate synthase: AArc1_1804.
2) Isochorismate => 2-Succinyl-5-enolpyruvyl-6-hydroxy-3-cyclohexene-1-carboxylate. Isochorismate + 2-Oxoglutarate <=> 2-Succinyl-5-enolpyruvyl-6-hydroxy-3-cyclohexene-1-carboxylate + CO2 (R08165, EC 2.2.1.9). Catalysed by 2-succinyl-5-enolpyruvyl-6-hydroxy-3-cyclohexene-1-carboxylate synthase: AArc1_1805.
3) 2-Succinyl-5-enolpyruvyl-6-hydroxy-3-cyclohexene-1-carboxylate => (1R,6R)-6-Hydroxy-2-succinylcyclohexa-2,4-diene-1-carboxylate. Reaction R08166. No gene is listed for this step.
4) (1R,6R)-6-Hydroxy-2-succinylcyclohexa-2,4-diene-1-carboxylate => 2-Succinylbenzoate. Reaction R04031. No gene is listed for this step.
5) 2-Succinylbenzoate => 2-Succinylbenzoyl-CoA. ATP + 2-Succinylbenzoate + CoA <=> AMP + Diphosphate + 2-Succinylbenzoyl-CoA (R04030, EC 6.2.1.26). Catalysed by o-succinylbenzoate---CoA ligase: AArc1_1811.
6) 2-Succinylbenzoyl-CoA => 1,4-Dihydroxy-2-naphthoyl-CoA. 2-Succinylbenzoyl-CoA <=> 1,4-Dihydroxy-2-naphthoyl-CoA + H2O (R07263, EC 4.1.3.36). Catalysed by naphthoate synthase: AArc1_1808.
7) 1,4-Dihydroxy-2-naphthoyl-CoA => 1,4-Dihydroxy-2-naphthoate. Reaction R07262. No gene is listed for this step.
8) 1,4-Dihydroxy-2-naphthoate + all-trans-Polyprenyl diphosphate => Demethylmenaquinol. all-trans-Polyprenyl diphosphate + 1,4-Dihydroxy-2-naphthoate <=> Demethylmenaquinol + Diphosphate + CO2 (R10757, EC 2.5.1.74). Catalysed by 1,4-dihydroxy-2-naphthoate polyprenyltransferase: AArc1_1809.
9) Demethylmenaquinol => Menaquinol. Reaction R09736. No gene is listed for this step.

## Reaction sequence 13 (genes listed for only part of it)
1) Cob(II)yrinate a,c diamide => Adenosyl cobyrinate a,c diamide. 2 ATP + 2 Cob(II)yrinate a,c diamide + [Reduced NADPH---hemoprotein reductase] <=> 2 Triphosphate + 2 Adenosyl cobyrinate a,c diamide + [Oxidized NADPH---hemoprotein reductase] (R12184, EC 2.5.1.17). Catalysed by cob(I)alamin adenosyltransferase: AArc1_1377; cob(I)alamin adenosyltransferase: AArc1_2327.
2) Adenosyl cobyrinate a,c diamide => Adenosyl cobyrinate hexaamide. Adenosyl cobyrinate a,c diamide + 4 L-Glutamine + 4 ATP + 4 H2O <=> Adenosyl cobyrinate hexaamide + 4 L-Glutamate + 4 Orthophosphate + 4 ADP (R05225, EC 6.3.5.10). Catalysed by adenosylcobyric acid synthase: AArc1_2332.
3) Adenosyl cobyrinate hexaamide => Adenosyl cobinamide. ATP + Adenosyl cobyrinate hexaamide + (R)-1-Aminopropan-2-ol <=> ADP + Orthophosphate + Adenosyl cobinamide (R07302, EC 6.3.1.10). Catalysed by adenosylcobinamide-phosphate synthase: AArc1_0948.
4) Adenosyl cobinamide => Adenosyl cobinamide phosphate. Reaction R05221 or R06558. No gene is listed for this step.
  Alternative to steps 3-4: Adenosyl cobyrinate hexaamide => Adenosyl cobinamide phosphate. Adenosyl cobyrinate hexaamide + D-1-Aminopropan-2-ol O-phosphate + ATP <=> Adenosyl cobinamide phosphate + ADP + Orthophosphate (R06529, EC 6.3.1.10). Catalysed by adenosylcobinamide-phosphate synthase: AArc1_0948.
5) Adenosyl cobinamide phosphate => Adenosine-GDP-cobinamide. Reaction R05222. No gene is listed for this step.
6) New starting compound: Dimethylbenzimidazole => N1-(5-Phospho-alpha-D-ribosyl)-5,6-dimethylbenzimidazole. Reaction R04148. No gene is listed for this step.
7) N1-(5-Phospho-alpha-D-ribosyl)-5,6-dimethylbenzimidazole => alpha-Ribazole. Reaction R04594. No gene is listed for this step.
8) Adenosine-GDP-cobinamide + alpha-Ribazole => Cobamide coenzyme. Cobamide coenzyme + GMP <=> Adenosine-GDP-cobinamide + alpha-Ribazole (R05223, EC 2.7.8.26). Catalysed by adenosylcobinamide-GDP ribazoletransferase: AArc1_0947.

## Reaction sequence 14 (genes listed for only part of it)
1) GTP => 2,5-Diamino-6-(5-phospho-D-ribosylamino)pyrimidin-4(3H)-one. Reaction R00425. No gene is listed for this step.
2) 2,5-Diamino-6-(5-phospho-D-ribosylamino)pyrimidin-4(3H)-one => 2,5-Diamino-6-(5-phospho-D-ribitylamino)pyrimidin-4(3H)-one. 2,5-Diamino-6-(5-phospho-D-ribosylamino)pyrimidin-4(3H)-one + NADH + H+ <=> 2,5-Diamino-6-(5-phospho-D-ribitylamino)pyrimidin-4(3H)-one + NAD+ (R09375, EC 1.1.1.302). Catalysed by 2,5-diamino-6-(ribosylamino)-4(3H)-pyrimidinone 5'-phosphate reductase: AArc1_2320. Alternatively: 2,5-Diamino-6-(5-phospho-D-ribosylamino)pyrimidin-4(3H)-one + NADPH + H+ <=> 2,5-Diamino-6-(5-phospho-D-ribitylamino)pyrimidin-4(3H)-one + NADP+ (R09376, EC 1.1.1.302). Catalysed by 2,5-diamino-6-(ribosylamino)-4(3H)-pyrimidinone 5'-phosphate reductase: AArc1_2320.
3) 2,5-Diamino-6-(5-phospho-D-ribitylamino)pyrimidin-4(3H)-one => 5-Amino-6-(5'-phospho-D-ribitylamino)uracil. Reaction R09377. No gene is listed for this step.
4) 5-Amino-6-(5'-phospho-D-ribitylamino)uracil => 5-Amino-6-(1-D-ribitylamino)uracil. Reaction R07280. No gene is listed for this step.
5) New starting compound: D-Ribulose 5-phosphate => L-3,4-Dihydroxybutan-2-one 4-phosphate. D-Ribulose 5-phosphate <=> L-3,4-Dihydroxybutan-2-one 4-phosphate + Formate (R07281, EC 4.1.99.12). Catalysed by 3,4-dihydroxy 2-butanone 4-phosphate synthase: AArc1_0804.
6) 5-Amino-6-(1-D-ribitylamino)uracil + L-3,4-Dihydroxybutan-2-one 4-phosphate => 6,7-Dimethyl-8-(D-ribityl)lumazine. 5-Amino-6-(1-D-ribitylamino)uracil + L-3,4-Dihydroxybutan-2-one 4-phosphate <=> 6,7-Dimethyl-8-(D-ribityl)lumazine + 2 H2O + Orthophosphate (R04457, EC 2.5.1.78). Catalysed by 6,7-dimethyl-8-ribityllumazine synthase: AArc1_2580.
7) 6,7-Dimethyl-8-(D-ribityl)lumazine => Riboflavin. 2 6,7-Dimethyl-8-(D-ribityl)lumazine <=> Riboflavin + 5-Amino-6-(1-D-ribitylamino)uracil (R00066, EC 2.5.1.9). Catalysed by riboflavin synthase: AArc1_0428.
8) Riboflavin => FMN. Reaction R00549. No gene is listed for this step.
9) FMN => FAD. Reaction R00161. No gene is listed for this step.

## Reaction sequence 15 (genes listed for only part of it)
1) L-Aspartate => Iminoaspartate. L-Aspartate + Oxygen <=> Iminoaspartate + Hydrogen peroxide (R00481, EC 1.4.3.16). Catalysed by L-aspartate oxidase: AArc1_3070.
2) Iminoaspartate => Quinolinate. Quinolinate + 2 H2O + Orthophosphate <=> Iminoaspartate + Glycerone phosphate (R04292, EC 2.5.1.72). Catalysed by quinolinate synthase: AArc1_3071.
3) Quinolinate => Nicotinate D-ribonucleotide. Nicotinate D-ribonucleotide + Diphosphate + CO2 <=> Quinolinate + 5-Phospho-alpha-D-ribose 1-diphosphate (R03348, EC 2.4.2.19). Catalysed by nicotinate-nucleotide pyrophosphorylase (carboxylating): AArc1_3069.
4) Nicotinate D-ribonucleotide => Deamino-NAD+. Reaction R03005. No gene is listed for this step.
5) Deamino-NAD+ => NAD+. ATP + Deamino-NAD+ + Ammonia <=> AMP + Diphosphate + NAD+ (R00189, EC 6.3.1.5). Catalysed by NAD+ synthase: AArc1_0188, AArc1_2857.

## Reaction sequence 16 (genes listed for only part of it)
1) L-Valine <=> 3-Methyl-2-oxobutanoic acid. L-Valine + 2-Oxoglutarate <=> 3-Methyl-2-oxobutanoic acid + L-Glutamate (R01214, EC 2.6.1.42). Catalysed by branched-chain amino acid aminotransferase: AArc1_0810, AArc1_2795.
2) 3-Methyl-2-oxobutanoic acid => 2-Dehydropantoate. Reaction R01226 (AArc1_1590), as in step 1 of reaction sequence 1.
3) 2-Dehydropantoate => (R)-Pantoate. Reaction R02472 (AArc1_0074), as in step 2 of reaction sequence 1.
4) New starting compound: L-Aspartate => beta-Alanine. L-Aspartate <=> beta-Alanine + CO2 (R00489, EC 4.1.1.11). Catalysed by tyrosine decarboxylase / aspartate 1-decarboxylase: AArc1_2780.
5) (R)-Pantoate + beta-Alanine => Pantothenate. Reaction R02473. No gene is listed for this step.

## Reaction sequence 17 (genes listed for only part of it)
1) Glycine + NAD+ => ADP-5-ethyl-4-methylthiazole-2-carboxylate. NAD+ + Glycine + Hydrogen sulfide <=> Nicotinamide + ADP-5-ethyl-4-methylthiazole-2-carboxylate + 3 H2O (R12026, EC 2.4.2.59). Catalysed by sulfide-dependent adenosine diphosphate thiazole synthase: AArc1_2501.
2) ADP-5-ethyl-4-methylthiazole-2-carboxylate => 2-(2-Carboxy-4-methylthiazol-5-yl)ethyl phosphate. Reaction R10711. No gene is listed for this step.
3) New starting compound: Aminoimidazole ribotide => 4-Amino-2-methyl-5-(phosphooxymethyl)pyrimidine. Reaction R03472. No gene is listed for this step.
4) 4-Amino-2-methyl-5-(phosphooxymethyl)pyrimidine => 4-Amino-5-hydroxymethyl-2-methylpyrimidine diphosphate. ATP + 4-Amino-2-methyl-5-(phosphooxymethyl)pyrimidine <=> ADP + 4-Amino-5-hydroxymethyl-2-methylpyrimidine diphosphate (R04509, EC 2.7.4.7). Catalysed by hydroxymethylpyrimidine kinase / phosphomethylpyrimidine kinase / thiamine-phosphate diphosphorylase: AArc1_3078.
5) 4-Amino-5-hydroxymethyl-2-methylpyrimidine diphosphate + 2-(2-Carboxy-4-methylthiazol-5-yl)ethyl phosphate => Thiamin monophosphate. 4-Amino-5-hydroxymethyl-2-methylpyrimidine diphosphate + 2-(2-Carboxy-4-methylthiazol-5-yl)ethyl phosphate <=> Thiamin monophosphate + Diphosphate + CO2 (R10712, EC 2.5.1.3). Catalysed by thiamine-phosphate pyrophosphorylase: AArc1_3460; hydroxymethylpyrimidine kinase / phosphomethylpyrimidine kinase / thiamine-phosphate diphosphorylase: AArc1_3078.
6) Thiamin monophosphate => Thiamin diphosphate. ATP + Thiamin monophosphate <=> ADP + Thiamin diphosphate (R00617, EC 2.7.4.16). Catalysed by thiamine-monophosphate kinase: AArc1_0397.

## Reaction sequence 18 (genes listed for only part of it)
1) Pimeloyl-[acyl-carrier protein] => 8-Amino-7-oxononanoate. Pimeloyl-[acyl-carrier protein] + L-Alanine <=> 8-Amino-7-oxononanoate + Acyl-carrier protein + CO2 (R10124, EC 2.3.1.47). Catalysed by 8-amino-7-oxononanoate synthase: AArc1_1247.
2) New starting compound: Pimeloyl-CoA => 8-Amino-7-oxononanoate. Pimeloyl-CoA + L-Alanine <=> 8-Amino-7-oxononanoate + CoA + CO2 (R03210, EC 2.3.1.47). Catalysed by 8-amino-7-oxononanoate synthase: AArc1_1247.
3) 8-Amino-7-oxononanoate => 7,8-Diaminononanoate. Reaction R03231. No gene is listed for this step.
4) 7,8-Diaminononanoate => Dethiobiotin. Reaction R03182. No gene is listed for this step.
5) Dethiobiotin => Biotin. Dethiobiotin + Sulfur donor + 2 S-Adenosyl-L-methionine + 2 e- + 2 H+ <=> Biotin + 2 L-Methionine + 2 5'-Deoxyadenosine (R01078, EC 2.8.1.6). Catalysed by biotin synthase: AArc1_1246.

## Reaction sequence 19 (genes listed for only part of it)
1) Octanoyl-[acp] => [Lipoyl-carrier protein E2]-N6-octanoyl-L-lysine. Reaction R12427. No gene is listed for this step.
2) [Lipoyl-carrier protein E2]-N6-octanoyl-L-lysine => Enzyme N6-(dihydrolipoyl)lysine. [Lipoyl-carrier protein E2]-N6-octanoyl-L-lysine + [Fe-S] cluster scaffold protein carrying a [4Fe-4S]2+ cluster + 2 S-Adenosyl-L-methionine + 2 Reduced [2Fe-2S] ferredoxin + 8 H+ <=> Enzyme N6-(dihydrolipoyl)lysine + [Fe-S] cluster scaffold protein + 2 Hydrogen sulfide + 4 Fe2+ + 2 L-Methionine + 2 5'-Deoxyadenosine + 2 Oxidized [2Fe-2S] ferredoxin (R12423, EC 2.8.1.8). Catalysed by lipoyl synthase: AArc1_3386.
3) From the substrate of step 1: Octanoyl-[acp] => [Glycine cleavage system H]-N6-octanoyl-L-lysine. Reaction R12428. No gene is listed for this step.
4) [Glycine cleavage system H]-N6-octanoyl-L-lysine => Dihydrolipoylprotein. [Glycine cleavage system H]-N6-octanoyl-L-lysine + [Fe-S] cluster scaffold protein carrying a [4Fe-4S]2+ cluster + 2 S-Adenosyl-L-methionine + 2 Reduced [2Fe-2S] ferredoxin + 8 H+ <=> Dihydrolipoylprotein + [Fe-S] cluster scaffold protein + 2 Hydrogen sulfide + 4 Fe2+ + 2 L-Methionine + 2 5'-Deoxyadenosine + 2 Oxidized [2Fe-2S] ferredoxin (R12424, EC 2.8.1.8). Catalysed by lipoyl synthase: AArc1_3386.

## Further reactions
  3-Ketoglutaryl-[acp] methyl ester => 3-Hydroxyglutaryl-[acp] methyl ester. 3-Ketoglutaryl-[acp] methyl ester + NADPH + H+ <=> 3-Hydroxyglutaryl-[acp] methyl ester + NADP+ (R10116, EC 1.1.1.100). Catalysed by 3-oxoacyl-[acyl-carrier protein] reductase: AArc1_0980, AArc1_1497, AArc1_2599, AArc1_2749, AArc1_5104.
  3-Ketopimeloyl-[acp] methyl ester => 3-Hydroxypimeloyl-[acp] methyl ester. 3-Ketopimeloyl-[acp] methyl ester + NADPH + H+ <=> 3-Hydroxypimeloyl-[acp] methyl ester + NADP+ (R10120, EC 1.1.1.100). Catalysed by 3-oxoacyl-[acyl-carrier protein] reductase: AArc1_0980, AArc1_1497, AArc1_2599, AArc1_2749, AArc1_5104.
  Adenylyl-[sulfur-carrier protein] => Thiocarboxy-[sulfur-carrier protein]. [Enzyme]-S-sulfanylcysteine + Adenylyl-[sulfur-carrier protein] + Reduced acceptor <=> AMP + Thiocarboxy-[sulfur-carrier protein] + [Enzyme]-cysteine + Acceptor (R07461, EC 2.8.1.4). Catalysed by tRNA uracil 4-sulfurtransferase: AArc1_1946.
  6-(Hydroxymethyl)-7,8-dihydropterin => Dihydropteroate. 6-(Hydroxymethyl)-7,8-dihydropterin + 4-Aminobenzoate <=> Dihydropteroate + H2O (R03066, EC 2.5.1.15). Catalysed by dihydropteroate synthase: AArc1_1756.
  6-Hydroxymethyl-7,8-dihydropterin diphosphate => Dihydropteroate. 6-Hydroxymethyl-7,8-dihydropterin diphosphate + 4-Aminobenzoate <=> Diphosphate + Dihydropteroate (R03067, EC 2.5.1.15). Catalysed by dihydropteroate synthase: AArc1_1756.
  Dihydrofolate <=> Tetrahydrofolate. Tetrahydrofolate + NAD+ <=> Dihydrofolate + NADH + H+ (R00936, EC 1.5.1.3). Catalysed by dihydrofolate reductase: AArc1_1956.
  Dihydrofolate <=> Tetrahydrofolate. Tetrahydrofolate + NADP+ <=> Dihydrofolate + NADPH + H+ (R00939, EC 1.5.1.3). Catalysed by dihydrofolate reductase: AArc1_1956.
  UDP-glucose => UDP-glucuronate. UDP-glucose + H2O + 2 NAD+ <=> UDP-glucuronate + 2 NADH + 2 H+ (R00286, EC 1.1.1.22). Catalysed by UDPglucose 6-dehydrogenase: AArc1_0899.
  L-Tyrosine => Tyramine. L-Tyrosine <=> Tyramine + CO2 (R00736, EC 4.1.1.25). Catalysed by tyrosine decarboxylase / aspartate 1-decarboxylase: AArc1_2780.
  3-Aminopropanal => beta-Alanine. 3-Aminopropanal + NAD+ + H2O <=> beta-Alanine + NADH + H+ (R00904, EC 1.2.1.3). Catalysed by aldehyde dehydrogenase (NAD+): AArc1_2485.
  Fe-coproporphyrin III => Heme. Fe-coproporphyrin III + 2 S-Adenosyl-L-methionine <=> Heme + 2 CO2 + 2 5'-Deoxyadenosine + 2 L-Methionine (R12002, EC 1.3.98.6). Catalysed by AdoMet-dependent heme synthase: AArc1_0699.
  Dihydrolipoylprotein => Enzyme N6-(dihydrolipoyl)lysine. Dihydrolipoylprotein + Lipoyl-carrier protein E2 <=> Glycine cleavage system H + Enzyme N6-(dihydrolipoyl)lysine (R12432, EC 2.3.1.204). Catalysed by lipoyl-[GcvH]:protein N-lipoyltransferase: AArc1_3251.
  D-Ribose 5-phosphate + D-Glyceraldehyde 3-phosphate + L-Glutamine => Pyridoxal phosphate. D-Ribose 5-phosphate + D-Glyceraldehyde 3-phosphate + L-Glutamine <=> Pyridoxal phosphate + L-Glutamate + 3 H2O + Orthophosphate (R10089, EC 4.3.3.6). Catalysed by pyridoxal 5'-phosphate synthase pdxS subunit: AArc1_0698; pyridoxal 5'-phosphate synthase pdxT subunit: AArc1_0209.
  Heme => Heme O. Heme + H2O + trans,trans-Farnesyl diphosphate <=> Heme O + Diphosphate (R07411, EC 2.5.1.141). Catalysed by heme o synthase: AArc1_2564.
  Heme O => Heme A. Heme O + H2O + 2 Acceptor <=> Heme A + 2 Reduced acceptor (R07412, EC 1.17.99.9). Catalysed by heme a synthase: AArc1_1482.
  7,8-Dihydroneopterin 3'-triphosphate => 6-Pyruvoyltetrahydropterin. 7,8-Dihydroneopterin 3'-triphosphate <=> 6-Pyruvoyltetrahydropterin + Triphosphate (R04286, EC 4.2.3.12). Catalysed by 6-pyruvoyltetrahydropterin/6-carboxytetrahydropterin synthase: AArc1_0448, AArc1_2515.
  4-Methyl-5-(2-phosphooxyethyl)thiazole + 4-Amino-5-hydroxymethyl-2-methylpyrimidine diphosphate => Thiamin monophosphate. 4-Amino-5-hydroxymethyl-2-methylpyrimidine diphosphate + 4-Methyl-5-(2-phosphooxyethyl)thiazole <=> Diphosphate + Thiamin monophosphate (R03223, EC 2.5.1.3). Catalysed by thiamine-phosphate pyrophosphorylase: AArc1_3460; hydroxymethylpyrimidine kinase / phosphomethylpyrimidine kinase / thiamine-phosphate diphosphorylase: AArc1_3078.
  NAD+ => NADP+. ATP + NAD+ <=> ADP + NADP+ (R00104, EC 2.7.1.23). Catalysed by NAD+ kinase: AArc1_1940, AArc1_2843.
  Dihydrofolate <=> Folate. Dihydrofolate + NAD+ <=> Folate + NADH + H+ (R02235, EC 1.5.1.3). Catalysed by dihydrofolate reductase: AArc1_1956.
  Folate => Tetrahydrofolate. Tetrahydrofolate + 2 NAD+ <=> Folate + 2 NADH + 2 H+ (R00937, EC 1.5.1.3). Catalysed by dihydrofolate reductase: AArc1_1956.
  Folate => Tetrahydrofolate. Tetrahydrofolate + 2 NADP+ <=> Folate + 2 NADPH + 2 H+ (R00940, EC 1.5.1.3). Catalysed by dihydrofolate reductase: AArc1_1956.
  Dihydrofolate <=> Folate. Dihydrofolate + NADP+ <=> Folate + NADPH + H+ (R02236, EC 1.5.1.3). Catalysed by dihydrofolate reductase: AArc1_1956.
  Thiamine => 5-(2-Hydroxyethyl)-4-methylthiazole + 4-Amino-5-hydroxymethyl-2-methylpyrimidine. Thiamine + H2O <=> 4-Amino-5-hydroxymethyl-2-methylpyrimidine + 5-(2-Hydroxyethyl)-4-methylthiazole + H+ (R02133, EC 3.5.99.2). Catalysed by thiaminase (transcriptional activator TenA): AArc1_0910, AArc1_0911.
  4-Amino-5-hydroxymethyl-2-methylpyrimidine => 4-Amino-2-methyl-5-(phosphooxymethyl)pyrimidine. ATP + 4-Amino-5-hydroxymethyl-2-methylpyrimidine <=> ADP + 4-Amino-2-methyl-5-(phosphooxymethyl)pyrimidine (R03471, EC 2.7.1.49). Catalysed by hydroxymethylpyrimidine kinase / phosphomethylpyrimidine kinase / thiamine-phosphate diphosphorylase: AArc1_3078.
  5-(2-Hydroxyethyl)-4-methylthiazole => 4-Methyl-5-(2-phosphooxyethyl)thiazole. ATP + 5-(2-Hydroxyethyl)-4-methylthiazole <=> ADP + 4-Methyl-5-(2-phosphooxyethyl)thiazole (R04448, EC 2.7.1.50). Catalysed by hydroxyethylthiazole kinase: AArc1_3461.
  Enzyme N6-(dihydrolipoyl)lysine <=> Enzyme N6-(lipoyl)lysine. Enzyme N6-(dihydrolipoyl)lysine + NAD+ <=> Enzyme N6-(lipoyl)lysine + NADH + H+ (R07618, EC 1.8.1.4). Catalysed by dihydrolipoyl dehydrogenase: AArc1_3381.
  L-Methionine => S-Adenosyl-L-methionine. Orthophosphate + Diphosphate + S-Adenosyl-L-methionine <=> ATP + L-Methionine + H2O (R00177, EC 2.5.1.6). Catalysed by S-adenosylmethionine synthetase: AArc1_1945.
  Nicotinate => Nicotinate D-ribonucleotide. Nicotinate D-ribonucleotide + Diphosphate + ADP + Orthophosphate <=> Nicotinate + 5-Phospho-alpha-D-ribose 1-diphosphate + ATP + H2O + H+ (R01724, EC 6.3.4.21). Catalysed by nicotinate phosphoribosyltransferase: AArc1_3241.
  Cob(I)alamin => Cobamide coenzyme. ATP + Cob(I)alamin <=> Triphosphate + Cobamide coenzyme (R01492, EC 2.5.1.17). Catalysed by cob(I)alamin adenosyltransferase: AArc1_1377; cob(I)alamin adenosyltransferase: AArc1_2327.
  Reduced FMN => Dimethylbenzimidazole. Reduced FMN + Oxygen <=> Dimethylbenzimidazole + D-Erythrose 4-phosphate + H2O (R09083, EC 1.13.11.79). Catalysed by 5,6-dimethylbenzimidazole synthase: AArc1_1573.
  Octanoic acid => [Lipoyl-carrier protein E2]-N6-octanoyl-L-lysine. ATP + Octanoic acid + Lipoyl-carrier protein E2 <=> [Lipoyl-carrier protein E2]-N6-octanoyl-L-lysine + AMP + Diphosphate (R12429, EC 6.3.1.20). Catalysed by lipoate---protein ligase: AArc1_0875.
  7,8-Dihydrobiopterin => Tetrahydrobiopterin. Tetrahydrobiopterin + NADP+ <=> 7,8-Dihydrobiopterin + NADPH + H+ (R11765, EC 1.5.1.3). Catalysed by dihydrofolate reductase: AArc1_1956.

Name of this pathway: Biosynthesis of cofactors - Natrarchaeobaculum sulfurireducens AArc1
KEGG pathway nan01240
Class: Pathway map

## Modules complete in this genome
  Adenine ribonucleotide biosynthesis, IMP => ADP,ATP (M00049)
  Pyrimidine ribonucleotide biosynthesis, UMP => UDP/UTP,CDP/CTP (M00052)
  C1-unit interconversion, prokaryotes (M00140)
  F420 biosynthesis, archaea (M00378)
  Molybdenum cofactor biosynthesis, GTP => molybdenum cofactor (M00880)
  Coenzyme A biosynthesis, archaea, 2-oxoisovalerate => 4-phosphopantoate => CoA (M00914)
  Pyridoxal phosphate biosynthesis, R5P + glyceraldehyde-3P + glutamine => pyridoxal-P (M00916)
